One subsystem of EMBL GEMs Photobacterium damselae subsp damselae KC Na 1, a genome-scale metabolic model of Photobacterium damselae subsp damselae KC Na 1: 12 reactions and 9 genes.
The model file names no subsystems; reactions are grouped by the subsystem or pathway that their identifiers have in BiGG, VMH, KEGG or MetaCyc, so a group may be only a fragment of its pathway.

- H2O + Two linked disacharide pentapeptide and tripeptide murein units (uncrosslinked, middle of chain) -> D-Alanine + Two linked disacharide tetrapeptide and tripeptide murein units (uncrosslinked, middle of chain) in the periplasm. Murein D,D-carboxypeptidase (murein5p3p) (periplasm) (EC 3.4.16.4), encoded by WP_086366394.1 or WP_086367373.1.
- H2O + Two linked disacharide tetrapeptide and tripeptide murein units (uncrosslinked, middle of chain) -> D-Alanine + Two linked disacharide tripeptide murein units (uncrosslinked, middle of chain) in the periplasm. Murein L,D-carboxypeptidase (murein4p3p) (periplasm) (EC 3.4.17.13), no gene assigned.
- 2 Undecaprenyl-diphospho-N-acetylmuramoyl-(N-acetylglucosamine)-L-ala-D-glu-meso-2,6-diaminopimeloyl-D-ala-D-ala [cytosol] -> 2 H+ [cytosol] + 2 Undecaprenyl diphosphate [cytosol] + Two linked disacharide pentapeptide murein units (uncrosslinked, middle of chain) [periplasm]. Murein polymerizing transglycosylase, encoded by WP_086367507.1 or WP_086367860.1 or WP_086368541.1 or (WP_081283048.1 and WP_086367507.1) or (WP_081283048.1 and WP_086367860.1) or (WP_081283048.1 and WP_086368541.1).
- Two linked disacharide pentapeptide murein units (uncrosslinked, middle of chain) -> D-Alanine + Two disacharide linked murein units, pentapeptide crosslinked tetrapeptide (A2pm->D-ala) (middle of chain) in the periplasm. Murein crosslinking transpeptidase 1A:(A2pm->D-ala) (periplasm), encoded by WP_086367372.1 or WP_086367507.1 or WP_086367542.1 or WP_086367860.1 or WP_086368541.1.
- H2O + Two disacharide linked murein units, pentapeptide crosslinked tetrapeptide (A2pm->D-ala) (middle of chain) -> D-Alanine + Two disacharide linked murein units, tetrapeptide corsslinked tetrapeptide (A2pm->D-ala) (middle of chain) in the periplasm. Murein D,D-carboxypeptidase (murein5px4p) (periplasm) (EC 3.4.16.4), encoded by WP_086366394.1 or WP_086367373.1.
- H2O + Two disacharide linked murein units, pentapeptide crosslinked tetrapeptide (A2pm->D-ala) (middle of chain) -> D-Alanyl-D-alanine + Two disacharide linked murein units, tripeptide crosslinked tetrapeptide (A2pm->D-ala) (middle of chain) in the periplasm. Murein L,D-carboxypeptidase (murein5px4p) (periplasm) (EC 3.4.17.13), no gene assigned.
- Two linked disacharide pentapeptide murein units (uncrosslinked, middle of chain) -> D-Alanyl-D-alanine + Two disacharide linked murein units, pentapeptide corsslinked tripeptide (A2pm->A2pm) (middle of chain) in the periplasm. Murein crosslinking transpeptidase 1B:(A2pm->A2pm) (periplasm), encoded by WP_086367507.1 or WP_086367860.1 or WP_086368541.1.
- H2O + Two linked disacharide pentapeptide murein units (uncrosslinked, middle of chain) -> D-Alanine + Two linked disacharide pentapeptide and tetrapeptide murein units (uncrosslinked, middle of chain) in the periplasm. Murein D,D-carboxypeptidase (murein5p5p) (periplasm) (EC 3.4.16.4), encoded by WP_086366394.1 or WP_086367373.1.
- H2O + Two linked disacharide pentapeptide and tetrapeptide murein units (uncrosslinked, middle of chain) -> D-Alanine + Two linked disacharide tetrapeptide murein units (uncrosslinked, middle of chain) in the periplasm. Murein D,D-carboxypeptidase (murein5p4p) (periplasm) (EC 3.4.16.4), encoded by WP_086366394.1 or WP_086367373.1.
- Undecaprenyl-diphospho-N-acetylmuramoyl-(N-acetylglucosamine)-L-ala-D-glu-meso-2,6-diaminopimeloyl-D-ala-D-ala [cytosol] + Two linked disacharide pentapeptide murein units (uncrosslinked, middle of chain) [periplasm] -> H+ [cytosol] + Undecaprenyl diphosphate [cytosol] + Three linked disacharide pentapeptide murein units (uncrosslinked, middle of chain) [periplasm]. Murein polymerizing transglycosylase 2 (three linked units), encoded by WP_086367363.1 or WP_086367507.1 or WP_086367860.1 or WP_086368541.1 or (WP_081283048.1 and WP_086367507.1) or (WP_081283048.1 and WP_086367860.1) or (WP_081283048.1 and WP_086368541.1).
- Three linked disacharide pentapeptide murein units (uncrosslinked, middle of chain) -> 2 D-Alanine + Three disacharide linked murein units (pentapeptide crosslinked tetrapeptide (A2pm->D-ala) tetrapeptide corsslinked tetrapeptide (A2pm->D-ala)) (middle of chain) in the periplasm. Murein crosslinking transpeptidase 1A:(A2pm->D-ala) (periplasm), encoded by WP_086367372.1 or WP_086367507.1 or WP_086367542.1 or WP_086367860.1 or WP_086368541.1.
- H2O + Three disacharide linked murein units (pentapeptide crosslinked tetrapeptide (A2pm->D-ala) tetrapeptide corsslinked tetrapeptide (A2pm->D-ala)) (middle of chain) -> D-Alanine + Three disacharide linked murein units (tetrapeptide crosslinked tetrapeptide (A2pm->D-ala) & tetrapeptide corsslinked tetrapeptide (A2pm->D-ala)) (middle of chain) in the periplasm. Murein D,D-carboxypeptidase (murein5px4px4p) (periplasm) (EC 3.4.16.4), encoded by WP_086366394.1 or WP_086367373.1.

Subsystem: Murein Biosynthesis